leucinebiosynthesis in an organism or community that the file does not name
Subsystem of PlantCoreMetabolism v2.0.0 (cropsinsilico/tissue-specific-FBA-models), a genome-scale metabolic model of an organism or community that the file does not name. It holds 7 reactions.

reaction | equation | compartment | EC | gene rule | PMID
2_ISOPROPYLMALATESYN_RXN_p: 2-ISOPROPYLMALATESYN-RXN:NIL | 2-KETO-ISOVALERATE + H2O + ACETYL-COA => H+ + 3-CARBOXY-3-HYDROXY-ISOCAPROATE + CO-A | plastid | 2.3.3.13 | - | -
3_ISOPROPYLMALISOM_RXN_p: 3-ISOPROPYLMALISOM-RXN:NIL | 3-CARBOXY-3-HYDROXY-ISOCAPROATE => CPD-9451 + H2O | plastid | 4.2.1.33 | - | -
RXN_8991_p: RXN-8991:NIL | H2O + CPD-9451 => 2-D-THREO-HYDROXY-3-CARBOXY-ISOCAPROATE | plastid | 4.2.1.33 | - | -
3_ISOPROPYLMALDEHYDROG_RXN_p: 3-ISOPROPYLMALDEHYDROG-RXN:3-isopropylmalate dehydrogenase | 2-D-THREO-HYDROXY-3-CARBOXY-ISOCAPROATE + NAD => NADH + CPD-7100 + H+ | plastid | 1.1.1.85 | - | -
RXN_7800_p: RXN-7800:NIL | CPD-7100 + H+ => CARBON-DIOXIDE + 2K-4CH3-PENTANOATE | plastid | - | - | -
BRANCHED_CHAINAMINOTRANSFERLEU_RXN_p: BRANCHED-CHAINAMINOTRANSFERLEU-RXN:Branched-chain amino acid aminotransferase | L-Leucine + 2-KETOGLUTARATE <=> 2K-4CH3-PENTANOATE + L-Glutamate | plastid | 2.6.1.42 | - | -
BRANCHED_CHAINAMINOTRANSFERLEU_RXN_m: BRANCHED-CHAINAMINOTRANSFERLEU-RXN:Branched-chain amino acid aminotransferase | 2-KETOGLUTARATE + L-Leucine <=> L-Glutamate + 2K-4CH3-PENTANOATE | mitochondrion | 2.6.1.42 | - | -